Biotin metabolism in Haemophilus influenzae biotype aegyptius
Subsystem of 725.21 (emmamglass/Bacterial_Pathogens_GENRE_Database), a genome-scale metabolic model of Haemophilus influenzae biotype aegyptius. It holds 7 reactions and 9 genes.
The model file names no subsystems; reactions are grouped by the subsystem or pathway that their identifiers have in BiGG, VMH, KEGG or MetaCyc, so a group may be only a fragment of its pathway.
The model names genes by KEGG entries, such as xtn:FD63_09970. These are probably homologs, not this organism's own genes.

- S-Adenosyl-L-methionine + Malonyl-CoA <-> Malonyl-CoA methyl ester + S-Adenosyl-homocysteine in the cytosol. S-Adenosyl-L-Methionine:Malonyl-Coa O-Methyltransferase (EC 2.1.1.197), encoded by xtn:FD63_09970 or hif:HIBPF_08950.
- BIOT + ATP -> Biotinyl-5-AMP + PPi in the cytosol. Biotin:CoA ligase (AMP-forming) (EC 6.2.1.11, 6.3.4.10, 6.3.4.11), encoded by hif:HIBPF_01590.
- Apo-[carboxylase] + Biotinyl-5-AMP <-> AMP + 2 H+ + Holo-[carboxylase] in the cytosol. Biotinyl-5'-AMP:apo-[carboxylase] ligase (AMP-forming) (EC 6.3.4.10, 6.3.4.11, 6.3.4.15), encoded by hif:HIBPF_01590.
- Pimeloyl-CoA + L-Alanine + H+ <-> 8-Amino-7-oxononanoate + CoA + CO2 in the cytosol. 6-Carboxyhexanoyl-Coa:L-Alanine C-Carboxyhexanoyltransferase (Decarboxylating) (EC 2.3.1.47), encoded by hif:HIBPF_08970.
- 8-Amino-7-oxononanoate + S-Adenosyl-L-methionine <-> 7-8-Diaminononanoate + S-Adenosyl-4-methylthio-2-oxobutanoate in the cytosol. 7,8-diaminonanoate transaminase (EC 2.6.1.62), encoded by hif:HIBPF_08980.
- ATP + CO2 + 7-8-Diaminononanoate -> Dethiobiotin + ADP + Phosphate + 3 H+ in the cytosol. 7,8-Diaminononanoate:carbon-dioxide cyclo-ligase (EC 6.3.3.3), encoded by sgl:SG1466 or hif:HIBPF_08940 or hif:HIBPF_07940.
- O-[S-(6-methoxycarbonylhexanoyl)pantetheine-4'-phosphoryl]-L-serine(1-) residue + H2O <-> 7-Hydroxy-7-oxoheptanoyl-[acyl-carrier protein] + Methanol in the cytosol. Pimelyl-[Acyl-Carrier Protein] Methyl Ester Hydrolase (EC 3.1.1.85), encoded by hif:HIBPF_08960.

Genes: xtn:FD63_09970, hif:HIBPF_08950, hif:HIBPF_08980, sgl:SG1466, hif:HIBPF_08940, hif:HIBPF_07940, hif:HIBPF_01590, hif:HIBPF_08970, hif:HIBPF_08960